iGC535_Pyruvate (cristalzucsd/Nitrosomonaseuropaea): Reactions with no subsystem
Organism: an organism or community that the file does not name
10 reactions and 10 genes.

1. Clostridium ljungdahlii biomass objective function (iAF1xxx) - WT - with 46.666 GAM estimate (BIOMASS_Ne_iGC535)
   0.000202349 10-Formyltetrahydrofolate [cytosol] + 0.000202349 5-Methyltetrahydrofolate [cytosol] + 0.000253163 Acetyl-CoA [cytosol] + 0.000202349 Adenosylcobalamin [cytosol] + 0.381044 L-Alanine [cytosol] + 0.000202349 S-Adenosyl-L-methionine [cytosol] + 0.264721 L-Arginine [cytosol] + 0.148704 L-Asparagine [cytosol] + 0.218987 L-Aspartate [cytosol] + 46.7141 ATP [cytosol] + 1.81479e-06 Biotin [cytosol] + 0.00462589 Calcium [cytosol] + 0.000202349 Chorismate [cytosol] + 0.00462589 Chloride [cytosol] + 0.00242183 Cardiolipin (tetratetradecanoyl, n-C14:0) [cytosol] + 0.00731087 Cardiolipin (tetrahexadecanoyl, n-C16:0) [cytosol] + 0.0107054 Cardiolipin (tetrahexadec-9-enoyl, n-C16:1) [cytosol] + 0.000427382 Cardiolipin (tetraoctadec-11-enoyl, n-C18:1) [cytosol] + 0.000151535 Coenzyme A [cytosol] + 2.26848e-05 Co2+ [cytosol] + 0.0367349 CTP [cytosol] + 0.000629731 Copper [cytosol] + 0.0419466 L-Cysteine [cytosol] + 0.026466 DATP [cytosol] + 0.0118905 DCTP [cytosol] + 0.0118905 DGTP [cytosol] + 0.026466 DTTP [cytosol] + 0.000202349 Flavin adenine dinucleotide oxidized [cytosol] + 0.012542 Fe2+ [cytosol] + 0.177327 L-Glutamine [cytosol] + 0.246431 L-Glutamate [cytosol] + 0.29781 Glycine [cytosol] + 0.0591848 GTP [cytosol] + 42.656 H2O [cytosol] + 0.103064 L-Histidine [cytosol] + 0.263968 L-Isoleucine [cytosol] + 0.173475 Potassium [cytosol] + 0.438552 L-Leucine [cytosol] + 0.16992 L-Lysine [cytosol] + 2.81292e-05 Malonyl CoA [cytosol] + 0.100594 L-Methionine [cytosol] + 0.00770922 Magnesium [cytosol] + 0.000202349 5,10-Methylenetetrahydrofolate [cytosol] + 0.000614306 Manganese [cytosol] + 6.35176e-06 Molybdate [cytosol] + 0.00585904 Two linked disacharide tetrapeptide murein units (uncrosslinked, middle of chain) [extracellular space] + 0.00593254 Two disacharide linked murein units, tetrapeptide corsslinked tetrapeptide (A2pm->D-ala) (middle of chain) [extracellular space] + 0.000732267 Three disacharide linked murein units (tetrapeptide crosslinked tetrapeptide (A2pm->D-ala) & tetrapeptide corsslinked tetrapeptide (A2pm->D-ala)) (middle of chain) [extracellular space] + 0.00162151 Nicotinamide adenine dinucleotide [cytosol] + 4.08327e-05 Nicotinamide adenine dinucleotide - reduced [cytosol] + 0.000101628 Nicotinamide adenine dinucleotide phosphate [cytosol] + 0.000303977 Nicotinamide adenine dinucleotide phosphate - reduced [cytosol] + 0.0115647 Ammonium [cytosol] + 0.0363366 Phosphatidylethanolamine (ditetradecanoyl, n-C14:0) [cytosol] + 0.109669 Phosphatidylethanolamine (dihexadecanoyl, n-C16:0) [cytosol] + 0.16059 Phosphatidylethanolamine (dihexadec-9enoyl, n-C16:1) [cytosol] + 0.00641527 Phosphatidylethanolamine (dioctadec-11-enoyl, n-C18:1) [cytosol] + 0.00872005 Phosphatidylglycerol (ditetradecanoyl, n-C14:0) [cytosol] + 0.026319 Phosphatidylglycerol (dihexadecanoyl, n-C16:0) [cytosol] + 0.0385406 Phosphatidylglycerol (dihexadec-9-enoyl, n-C16:1) [cytosol] + 0.00153894 Phosphatidylglycerol (dioctadec-11-enoyl, n-C18:1) [cytosol] + 0.161805 L-Phenylalanine [cytosol] + 0.190096 L-Proline [cytosol] + 0.000202349 Pyridoxal 5'-phosphate [cytosol] + 0.000202349 Riboflavin [cytosol] + 0.251259 L-Serine [cytosol] + 0.00385461 Sulfate [cytosol] + 0.0140038 Glycerol teichoic acid (n=25), unlinked, D-ala (specific CL) [cytosol] + 0.000202349 5,6,7,8-Tetrahydrofolate [cytosol] + 0.000202349 Thiamine diphosphate [cytosol] + 0.226998 L-Threonine [cytosol] + 0.0560822 L-Tryptophan [cytosol] + 0.117348 L-Tyrosine [cytosol] + 4.99067e-05 Undecaprenyl diphosphate [cytosol] + 0.0396513 UTP [cytosol] + 0.276297 L-Valine [cytosol] + 0.000302162 Zinc [cytosol] -> 46.666 ADP [cytosol] + 46.666 H+ [cytosol] + 46.6618 Phosphate [cytosol] + 0.286968 Diphosphate [cytosol]

2. DsbD reductase (DSBDR)
   Fused thiol:disulfide interchange protein (oxidized) + Reduced thioredoxin -> Fused thiol:disulfide interchange protein (reduced) + Oxidized thioredoxin  (cytosol)
   Genes: ALW85_RS12450 and ALW85_RS05390

3. Glutaredoxin reductase (GRXR), EC 1.8.4.2
   Glutaredoxin (oxidized) + 2 Reduced glutathione -> Glutaredoxin (reduced) + Oxidized glutathione  (cytosol)
   Genes: ALW85_RS11555

4. NADH peroxidase (NADHPO), EC 1.11.1.1
   Hydrogen peroxide + H+ + Nicotinamide adenine dinucleotide - reduced -> 2 H2O + Nicotinamide adenine dinucleotide  (cytosol)
   Genes: ALW85_RS12860 and ALW85_RS10045

5. CoDenitrification2
   H+ + Hydroxylamine + Nitrite -> 2 H2O + Nitrous oxide  (cytosol)

6. Pyrodoxine-5-phosphate synthase a (PDX5PSa)
   Nicotinamide adenine dinucleotide + O-Phospho-4-hydroxy-L-threonine -> 2-Amino-3-oxo-4-phosphonooxybutyrate + H+ + Nicotinamide adenine dinucleotide - reduced  (cytosol)
   Genes: ALW85_RS04615

7. ADENOSYL HOMOCYSTEINASE (ADENOSINEase)
   S-Adenosyl-L-homocysteine + H2O -> Adenosine + L-Homocysteine  (cytosol)
   Genes: ALW85_RS03455

8. Dissimilatory nitrite reductase (NO-forming) (NITRRED)
   Cytochrome c552 reduced + 2 H+ + nitrite -> Cytochrome c552 oxidized + H2O + Nitric oxide  (periplasm)
   Genes: ALW85_RS04840

9. Nitric Oxide Reductase (NORED2)
   2 Cytochrome c552 reduced + 2 H+ + 2 Nitric oxide -> 2 Cytochrome c552 oxidized + H2O + Nitrous oxide  (periplasm)
   Genes: ALW85_RS10425 and ALW85_RS10430

10. Cytochrome c552  peroxidase Nitrosomonas (CYTPER)
   2 Cytochrome c552 reduced + Hydrogen peroxide + 2 H+ -> 2 Cytochrome c552 oxidized + 2 H2O  (periplasm)